Metabolic pathways - Yersinia aldovae (part 4 of 9)
KEGG pathway yal01100
Organism: Yersinia aldovae (Prokaryotes > Bacteria > Enterobacteria > Yersinia)
Projected from a reference pathway through KEGG orthologs, so not all of it need apply to this organism.

## Pyrimidine ribonucleotide biosynthesis, UMP => UDP/UTP,CDP/CTP (module M00052, complete in this genome)
(3) UTP <=> CTP. ATP + UTP + Ammonia <=> ADP + Orthophosphate + CTP (R00571, EC 6.3.4.2). Catalysed by CTP synthase: pyrG (AT01_3274). Alternatively: ATP + UTP + L-Glutamine + H2O <=> ADP + Orthophosphate + CTP + L-Glutamate (R00573, EC 6.3.4.2). Catalysed by CTP synthase: pyrG.
(4) CTP <=> CDP. ATP + CDP <=> ADP + CTP (R00570, EC 2.7.4.6). Catalysed by nucleoside-diphosphate kinase: ndk.

## Glucuronate degradation, glucuronate => pyruvate + glyceraldehyde-3P (module M00061, complete in this genome)
(1) D-Glucuronate <=> D-Fructuronate (R01482, EC 5.3.1.12). Catalysed by glucuronate isomerase: AT01_1987.
(2) D-Fructuronate <=> D-Mannonate. D-Mannonate + NAD+ <=> D-Fructuronate + NADH + H+ (R02454, EC 1.1.1.57). Catalysed by fructuronate reductase: AT01_1059.
(3) D-Mannonate <=> 2-Dehydro-3-deoxy-D-gluconate. D-Mannonate <=> 2-Dehydro-3-deoxy-D-gluconate + H2O (R05606, EC 4.2.1.8). Catalysed by mannonate dehydratase: uxuA (AT01_1058).
(4) 2-Dehydro-3-deoxy-D-gluconate <=> 2-Dehydro-3-deoxy-6-phospho-D-gluconate. ATP + 2-Dehydro-3-deoxy-D-gluconate <=> ADP + 2-Dehydro-3-deoxy-6-phospho-D-gluconate (R01541, EC 2.7.1.45). Catalysed by 2-dehydro-3-deoxygluconokinase: AT01_2617.
(5) 2-Dehydro-3-deoxy-6-phospho-D-gluconate <=> Pyruvate + D-Glyceraldehyde 3-phosphate. 2-Dehydro-3-deoxy-6-phospho-D-gluconate <=> D-Glyceraldehyde 3-phosphate + Pyruvate (R05605, EC 4.1.2.14). Catalysed by 2-dehydro-3-deoxyphosphogluconate aldolase / (4S)-4-hydroxy-2-oxoglutarate aldolase: eda (AT01_577).

## ADP-LDmanHep biosynthesis, sedoheptulose-7P => ADP-LDmanHep (module M00064, complete in this genome)
(1) Sedoheptulose 7-phosphate <=> D-glycero-beta-D-manno-Heptose 7-phosphate (R05645, EC 5.3.1.28). Catalysed by D-sedoheptulose 7-phosphate isomerase: gmhA (AT01_1534).
(2) D-glycero-beta-D-manno-Heptose 7-phosphate <=> D-glycero-beta-D-manno-Heptose 1,7-bisphosphate. ATP + D-glycero-beta-D-manno-Heptose 7-phosphate <=> ADP + D-glycero-beta-D-manno-Heptose 1,7-bisphosphate (R05646, EC 2.7.1.167). Catalysed by D-beta-D-heptose 7-phosphate kinase / D-beta-D-heptose 1-phosphate adenosyltransferase: rfaE1 (AT01_1960).
(3) D-glycero-beta-D-manno-Heptose 1,7-bisphosphate <=> D-glycero-beta-D-manno-Heptose 1-phosphate. D-glycero-beta-D-manno-Heptose 1,7-bisphosphate + H2O <=> D-glycero-beta-D-manno-Heptose 1-phosphate + Orthophosphate (R05647, EC 3.1.3.82). Catalysed by D-glycero-D-manno-heptose 1,7-bisphosphate phosphatase: gmhB (AT01_1565).
(4) D-glycero-beta-D-manno-Heptose 1-phosphate <=> ADP-D-glycero-beta-D-manno-heptose. ATP + D-glycero-beta-D-manno-Heptose 1-phosphate <=> Diphosphate + ADP-D-glycero-beta-D-manno-heptose (R05644, EC 2.7.7.70). Catalysed by D-beta-D-heptose 7-phosphate kinase / D-beta-D-heptose 1-phosphate adenosyltransferase: rfaE1.
(5) ADP-D-glycero-beta-D-manno-heptose <=> ADP-L-glycero-beta-D-manno-heptose (R05176, EC 5.1.3.20). Catalysed by ADP-L-glycero-D-manno-heptose 6-epimerase: rfaD (AT01_2408).

## Histidine degradation, histidine => N-formiminoglutamate => glutamate (module M00045, complete in this genome)
(1) L-Histidine <=> Urocanate. L-Histidine <=> Urocanate + Ammonia (R01168, EC 4.3.1.3). Catalysed by histidine ammonia-lyase: hutH (AT01_2591).
(2) Urocanate <=> 4-Imidazolone-5-propanoate. 4-Imidazolone-5-propanoate <=> Urocanate + H2O (R02914, EC 4.2.1.49). Catalysed by urocanate hydratase: hutU (AT01_2590).
(3) 4-Imidazolone-5-propanoate <=> N-Formimino-L-glutamate. 4-Imidazolone-5-propanoate + H2O <=> N-Formimino-L-glutamate (R02288, EC 3.5.2.7). Catalysed by imidazolonepropionase: hutI (AT01_641).
(4) N-Formimino-L-glutamate <=> N-Formyl-L-glutamate. N-Formimino-L-glutamate + H2O <=> N-Formyl-L-glutamate + Ammonia (R02286, EC 3.5.3.13). Catalysed by formimidoylglutamate deiminase: hutF (AT01_639).
(5) N-Formyl-L-glutamate <=> L-Glutamate. N-Formyl-L-glutamate + H2O <=> Formate + L-Glutamate (R00525, EC 3.5.1.68). Catalysed by N-formylglutamate deformylase: hutG (AT01_642).

## NAD biosynthesis, aspartate => quinolinate => NAD (module M00115, complete in this genome)
(1) L-Aspartate <=> Iminoaspartate. L-Aspartate + Oxygen <=> Iminoaspartate + Hydrogen peroxide (R00481, EC 1.4.3.16). Catalysed by L-aspartate oxidase: nadB (AT01_3483).
(2) Iminoaspartate <=> Quinolinate. Quinolinate + 2 H2O + Orthophosphate <=> Iminoaspartate + Glycerone phosphate (R04292, EC 2.5.1.72). Catalysed by quinolinate synthase: nadA (AT01_3823).
(3) Quinolinate <=> Nicotinate D-ribonucleotide. Nicotinate D-ribonucleotide + Diphosphate + CO2 <=> Quinolinate + 5-Phospho-alpha-D-ribose 1-diphosphate (R03348, EC 2.4.2.19). Catalysed by nicotinate-nucleotide pyrophosphorylase (carboxylating): nadC (AT01_3217).
(4) Nicotinate D-ribonucleotide <=> Deamino-NAD+. ATP + Nicotinate D-ribonucleotide <=> Diphosphate + Deamino-NAD+ (R03005, EC 2.7.7.1, 2.7.7.18). Catalysed by nicotinate-nucleotide adenylyltransferase: nadD (AT01_3740); HTH-type transcriptional regulator, transcriptional repressor of NAD biosynthesis genes: nadR (AT01_3099).
(5) Deamino-NAD+ <=> NAD+. ATP + Deamino-NAD+ + L-Glutamine + H2O <=> AMP + Diphosphate + NAD+ + L-Glutamate (R00257, EC 6.3.5.1). Catalysed by NAD+ synthase (glutamine-hydrolysing): nadE (AT01_3512).

## Pantothenate biosynthesis, valine/L-aspartate => pantothenate (module M00119, complete in this genome)
(1) L-Valine <=> 3-Methyl-2-oxobutanoic acid. Reaction R01214 (ilvE), as in step 5 of module M00019.
(2) 3-Methyl-2-oxobutanoic acid <=> 2-Dehydropantoate. 5,10-Methylenetetrahydrofolate + 3-Methyl-2-oxobutanoic acid + H2O <=> Tetrahydrofolate + 2-Dehydropantoate (R01226, EC 2.1.2.11). Catalysed by 3-methyl-2-oxobutanoate hydroxymethyltransferase: panB (AT01_3246).
(3) 2-Dehydropantoate <=> (R)-Pantoate. (R)-Pantoate + NADP+ <=> 2-Dehydropantoate + NADPH + H+ (R02472, EC 1.1.1.169). Catalysed by 2-dehydropantoate 2-reductase: AT01_1470.
(4) New starting compound: L-Aspartate <=> beta-Alanine. L-Aspartate <=> beta-Alanine + CO2 (R00489, EC 4.1.1.11). Catalysed by aspartate 1-decarboxylase: panD (AT01_3244).
(5) (R)-Pantoate + beta-Alanine <=> Pantothenate. ATP + (R)-Pantoate + beta-Alanine <=> AMP + Diphosphate + Pantothenate (R02473, EC 6.3.2.1). Catalysed by pantoate--beta-alanine ligase: panC (AT01_3245).

## Coenzyme A biosynthesis, pantothenate => CoA (module M00120, complete in this genome)
(1) Pantothenate <=> D-4'-Phosphopantothenate. ATP + Pantothenate <=> ADP + D-4'-Phosphopantothenate (R03018, EC 2.7.1.33). Catalysed by type I pantothenate kinase: coaA (AT01_2191).
(2) D-4'-Phosphopantothenate <=> (R)-4'-Phosphopantothenoyl-L-cysteine. CTP + D-4'-Phosphopantothenate + L-Cysteine <=> CMP + Diphosphate + (R)-4'-Phosphopantothenoyl-L-cysteine (R04231, EC 6.3.2.5). Catalysed by phosphopantothenoylcysteine decarboxylase / phosphopantothenate---cysteine ligase: coaBC (AT01_2418).
(3) (R)-4'-Phosphopantothenoyl-L-cysteine <=> Pantetheine 4'-phosphate. (R)-4'-Phosphopantothenoyl-L-cysteine <=> Pantetheine 4'-phosphate + CO2 (R03269, EC 4.1.1.36). Catalysed by phosphopantothenoylcysteine decarboxylase / phosphopantothenate---cysteine ligase: coaBC.
(4) Pantetheine 4'-phosphate <=> Dephospho-CoA. ATP + Pantetheine 4'-phosphate <=> Diphosphate + Dephospho-CoA (R03035, EC 2.7.7.3). Catalysed by pantetheine-phosphate adenylyltransferase: coaD (AT01_2413).
(5) Dephospho-CoA <=> CoA. ATP + Dephospho-CoA <=> ADP + CoA (R00130, EC 2.7.1.24). Catalysed by dephospho-CoA kinase: coaE (AT01_3212).

## Biotin biosynthesis, pimeloyl-ACP/CoA => biotin (module M00123, complete in this genome)
(1) Pimeloyl-[acyl-carrier protein] <=> 8-Amino-7-oxononanoate. Pimeloyl-[acyl-carrier protein] + L-Alanine <=> 8-Amino-7-oxononanoate + Acyl-carrier protein + CO2 (R10124, EC 2.3.1.47). Catalysed by 8-amino-7-oxononanoate synthase: bioF (AT01_3846).
(2) New starting compound: Pimeloyl-CoA <=> 8-Amino-7-oxononanoate. Pimeloyl-CoA + L-Alanine <=> 8-Amino-7-oxononanoate + CoA + CO2 (R03210, EC 2.3.1.47). Catalysed by 8-amino-7-oxononanoate synthase: bioF.
(3) 8-Amino-7-oxononanoate <=> 7,8-Diaminononanoate. S-Adenosyl-L-methionine + 8-Amino-7-oxononanoate <=> S-Adenosyl-4-methylthio-2-oxobutanoate + 7,8-Diaminononanoate (R03231, EC 2.6.1.62). Catalysed by adenosylmethionine---8-amino-7-oxononanoate aminotransferase: bioA (AT01_3844).
(4) 7,8-Diaminononanoate <=> Dethiobiotin. ATP + 7,8-Diaminononanoate + CO2 <=> ADP + Orthophosphate + Dethiobiotin (R03182, EC 6.3.3.3). Catalysed by dethiobiotin synthetase: bioD (AT01_3848), bioD (AT01_431).
(5) Dethiobiotin <=> Biotin. Dethiobiotin + Sulfur donor + 2 S-Adenosyl-L-methionine + 2 e- + 2 H+ <=> Biotin + 2 L-Methionine + 2 5'-Deoxyadenosine (R01078, EC 2.8.1.6). Catalysed by biotin synthase: bioB (AT01_3845).

## Galacturonate degradation, bacteria, galacturonate => pyruvate + glyceraldehyde-3P (module M00631, complete in this genome)
(1) D-Galacturonate <=> D-Tagaturonate (R01983, EC 5.3.1.12). Catalysed by glucuronate isomerase: AT01_1987.
(2) D-Tagaturonate <=> D-Altronate. D-Altronate + NAD+ <=> D-Tagaturonate + NADH + H+ (R02555, EC 1.1.1.58). Catalysed by tagaturonate reductase: AT01_1986.
(3) D-Altronate <=> 2-Dehydro-3-deoxy-D-gluconate. D-Altronate <=> 2-Dehydro-3-deoxy-D-gluconate + H2O (R01540, EC 4.2.1.7). Catalysed by altronate hydrolase: AT01_1985.
(4) 2-Dehydro-3-deoxy-D-gluconate <=> 2-Dehydro-3-deoxy-6-phospho-D-gluconate. Reaction R01541 (AT01_2617), as in step 4 of module M00061.
(5) 2-Dehydro-3-deoxy-6-phospho-D-gluconate <=> Pyruvate + D-Glyceraldehyde 3-phosphate. Reaction R05605 (eda), as in step 5 of module M00061.

## Arginine succinyltransferase pathway, arginine => glutamate (module M00879, complete in this genome)
(1) L-Arginine <=> N2-Succinyl-L-arginine. Succinyl-CoA + L-Arginine <=> CoA + N2-Succinyl-L-arginine (R00832, EC 2.3.1.109). Catalysed by arginine N-succinyltransferase: astA (AT01_647).
(2) N2-Succinyl-L-arginine <=> N2-Succinyl-L-ornithine. N2-Succinyl-L-arginine + 2 H2O <=> N2-Succinyl-L-ornithine + CO2 + 2 Ammonia (R04189, EC 3.5.3.23). Catalysed by succinylarginine dihydrolase: astB (AT01_645).
(3) N2-Succinyl-L-ornithine <=> N-Succinyl-L-glutamate 5-semialdehyde. N2-Succinyl-L-ornithine + 2-Oxoglutarate <=> N-Succinyl-L-glutamate 5-semialdehyde + L-Glutamate (R04217, EC 2.6.1.81). Catalysed by succinylornithine aminotransferase: astC (AT01_648).
(4) N-Succinyl-L-glutamate 5-semialdehyde <=> N-Succinyl-L-glutamate. N-Succinyl-L-glutamate 5-semialdehyde + NAD+ + H2O <=> N-Succinyl-L-glutamate + NADH + H+ (R05049, EC 1.2.1.71). Catalysed by succinylglutamic semialdehyde dehydrogenase: astD (AT01_646).
(5) N-Succinyl-L-glutamate <=> L-Glutamate. N-Succinyl-L-glutamate + H2O <=> L-Glutamate + Succinate (R00411, EC 3.5.1.96). Catalysed by succinylglutamate desuccinylase: astE (AT01_644).

## Molybdenum cofactor biosynthesis, GTP => molybdenum cofactor (module M00880, complete in this genome)
(1) GTP <=> (8S)-3',8-Cyclo-7,8-dihydroguanosine 5'-triphosphate. GTP + S-Adenosyl-L-methionine + Reduced acceptor <=> (8S)-3',8-Cyclo-7,8-dihydroguanosine 5'-triphosphate + 5'-Deoxyadenosine + L-Methionine + Acceptor (R09394, EC 4.1.99.22). Catalysed by GTP 3',8-cyclase: moaA (AT01_3858).
(2) (8S)-3',8-Cyclo-7,8-dihydroguanosine 5'-triphosphate <=> Precursor Z. (8S)-3',8-Cyclo-7,8-dihydroguanosine 5'-triphosphate + H2O <=> Precursor Z + Diphosphate (R11372, EC 4.6.1.17). Catalysed by cyclic pyranopterin monophosphate synthase: moaC (AT01_3859).
(3) Precursor Z <=> Molybdopterin. Precursor Z + 2 Thiocarboxy-[sulfur-carrier protein] <=> Molybdopterin + 2 Sulfur-carrier protein (R09395, EC 2.8.1.12). Catalysed by molybdopterin synthase catalytic subunit: moaE (AT01_3861).
(4) Molybdopterin <=> Adenylated molybdopterin. ATP + Molybdopterin <=> Diphosphate + Adenylated molybdopterin (R09726, EC 2.7.7.75). Catalysed by molybdopterin adenylyltransferase: mog (AT01_3122).
(5) Adenylated molybdopterin <=> Molybdoenzyme molybdenum cofactor. Adenylated molybdopterin + Molybdate <=> Molybdoenzyme molybdenum cofactor + AMP + H2O (R09735, EC 2.10.1.1). Catalysed by molybdopterin molybdotransferase: AT01_3918.

## Deferoxamine biosynthesis, lysine => deferoxamine E/B (module M01053, complete in this genome)
(1) L-Lysine <=> Cadaverine. L-Lysine <=> Cadaverine + CO2 (R00462, EC 4.1.1.18). Catalysed by lysine decarboxylase: AT01_1580; lysine decarboxylase: AT01_1815.
(2) Cadaverine <=> N-Hydroxycadaverine. Cadaverine + FADH2 + Oxygen <=> N-Hydroxycadaverine + FAD + H2O (R13598, EC 1.14.13.-). Catalysed by putrescine/cadaverine/1,3-diaminopropane N-hydroxylase: AT01_1814.
(3) N-Hydroxycadaverine <=> N1-Hydroxy-N1-succinylcadaverine. N-Hydroxycadaverine + Succinyl-CoA <=> N1-Hydroxy-N1-succinylcadaverine + CoA (R13599, EC 2.3.1.-). Catalysed by hydroxycadaverine acyltransferase: AT01_1813.
(4) N1-Hydroxy-N1-succinylcadaverine <=> Desferrioxamine G1. 3 N1-Hydroxy-N1-succinylcadaverine + ATP <=> Desferrioxamine G1 + Diphosphate + AMP + H2O (R13601, EC 6.3.2.-). Catalysed by desferrioxamine E synthetase: AT01_1812.
(5) Desferrioxamine G1 <=> Desferrioxamine E. Desferrioxamine G1 + ATP <=> Desferrioxamine E + Diphosphate + AMP (R13602, EC 2.3.1.-). Catalysed by desferrioxamine E synthetase: AT01_1812.
(6) From the product of step 2: N-Hydroxycadaverine <=> N-Hydroxy-N-acetylcadaverine. N-Hydroxycadaverine + Acetyl-CoA <=> N-Hydroxy-N-acetylcadaverine + CoA (R13600). Catalysed by hydroxycadaverine acyltransferase: AT01_1813.
(7) N-Hydroxy-N-acetylcadaverine + N1-Hydroxy-N1-succinylcadaverine <=> Deferoxamine. Reaction R13603. No gene is listed for this step.

## Adenine ribonucleotide biosynthesis, IMP => ADP,ATP (module M00049, complete in this genome)
(1) IMP <=> N6-(1,2-Dicarboxyethyl)-AMP. GTP + IMP + L-Aspartate <=> GDP + Orthophosphate + N6-(1,2-Dicarboxyethyl)-AMP (R01135, EC 6.3.4.4). Catalysed by adenylosuccinate synthase: purA (AT01_2919).
(2) N6-(1,2-Dicarboxyethyl)-AMP <=> AMP. N6-(1,2-Dicarboxyethyl)-AMP <=> Fumarate + AMP (R01083, EC 4.3.2.2). Catalysed by adenylosuccinate lyase: purB.
(3) AMP <=> ADP. ATP + AMP <=> 2 ADP (R00127, EC 2.7.4.3). Catalysed by adenylate kinase: adk (AT01_1407).
(4) ADP <=> ATP. ATP + NDP <=> ADP + Nucleoside triphosphate (R00331, EC 2.7.4.6). Catalysed by nucleoside-diphosphate kinase: ndk.

## CMP-KDO biosynthesis, ribulose-5P => CMP-KDO (module M00063, complete in this genome)
(1) D-Ribulose 5-phosphate <=> D-Arabinose 5-phosphate. D-Arabinose 5-phosphate <=> D-Ribulose 5-phosphate (R01530, EC 5.3.1.13). Catalysed by arabinose-5-phosphate isomerase: AT01_2039.
(2) D-Arabinose 5-phosphate <=> 3-Deoxy-D-manno-octulosonate 8-phosphate. 3-Deoxy-D-manno-octulosonate 8-phosphate + Orthophosphate <=> Phosphoenolpyruvate + D-Arabinose 5-phosphate + H2O (R03254, EC 2.5.1.55). Catalysed by 2-dehydro-3-deoxyphosphooctonate aldolase (KDO 8-P synthase): kdsA (AT01_616).
(3) 3-Deoxy-D-manno-octulosonate 8-phosphate <=> 3-Deoxy-D-manno-octulosonate. 3-Deoxy-D-manno-octulosonate 8-phosphate + H2O <=> 3-Deoxy-D-manno-octulosonate + Orthophosphate (R03350, EC 3.1.3.45). Catalysed by 3-deoxy-D-manno-octulosonate 8-phosphate phosphatase (KDO 8-P phosphatase): kdsC (AT01_2040).
(4) 3-Deoxy-D-manno-octulosonate <=> CMP-3-deoxy-D-manno-octulosonate. CTP + 3-Deoxy-D-manno-octulosonate <=> Diphosphate + CMP-3-deoxy-D-manno-octulosonate (R03351, EC 2.7.7.38). Catalysed by 3-deoxy-manno-octulosonate cytidylyltransferase (CMP-KDO synthetase): kdsB (AT01_963).

## C1-unit interconversion, prokaryotes (module M00140, complete in this genome)
(1) Tetrahydrofolate <=> 5,10-Methylenetetrahydrofolate. 5,10-Methylenetetrahydrofolate + Glycine + H2O <=> Tetrahydrofolate + L-Serine (R00945, EC 2.1.2.1). Catalysed by glycine hydroxymethyltransferase: AT01_3521.
(2) 5,10-Methylenetetrahydrofolate <=> 5,10-Methenyltetrahydrofolate. 5,10-Methylenetetrahydrofolate + NADP+ <=> 5,10-Methenyltetrahydrofolate + NADPH (R01220, EC 1.5.1.5). Catalysed by methylenetetrahydrofolate dehydrogenase (NADP+) / methenyltetrahydrofolate cyclohydrolase: folD (AT01_1372).
(3) 5,10-Methenyltetrahydrofolate <=> 10-Formyltetrahydrofolate. 5,10-Methenyltetrahydrofolate + H2O <=> 10-Formyltetrahydrofolate + H+ (R01655, EC 3.5.4.9). Catalysed by methylenetetrahydrofolate dehydrogenase (NADP+) / methenyltetrahydrofolate cyclohydrolase: folD.
(4) 10-Formyltetrahydrofolate <=> Tetrahydrofolate. Tetrahydrofolate + Formate + ATP <=> ADP + Orthophosphate + 10-Formyltetrahydrofolate (R00943, EC 6.3.4.3). Catalysed by formate--tetrahydrofolate ligase: AT01_458.

## Assimilatory sulfate reduction, sulfate => H2S (module M00176, complete in this genome)
(1) Sulfate <=> Adenylyl sulfate. ATP + Sulfate <=> Diphosphate + Adenylyl sulfate (R00529, EC 2.7.7.4). Catalysed by sulfate adenylyltransferase subunit 1: cysN (AT01_3288); sulfate adenylyltransferase subunit 2: cysD (AT01_3287).
(2) Adenylyl sulfate <=> 3'-Phosphoadenylyl sulfate. ATP + Adenylyl sulfate <=> ADP + 3'-Phosphoadenylyl sulfate (R00509, EC 2.7.1.25). Catalysed by adenylylsulfate kinase: cysC (AT01_3289).
(3) 3'-Phosphoadenylyl sulfate <=> Sulfite. Thioredoxin + 3'-Phosphoadenylyl sulfate <=> Thioredoxin disulfide + Sulfite + Adenosine 3',5'-bisphosphate (R02021, EC 1.8.4.8). Catalysed by phosphoadenosine phosphosulfate reductase: cysH (AT01_3282).
(4) Sulfite <=> Hydrogen sulfide. Hydrogen sulfide + 3 NADP+ + 3 H2O <=> Sulfite + 3 NADPH + 3 H+ (R00858, EC 1.8.1.2). Catalysed by sulfite reductase (NADPH) flavoprotein alpha-component: AT01_3280; sulfite reductase (NADPH) hemoprotein beta-component: cysI (AT01_3281).

## Glycine cleavage system (module M00621, complete in this genome)
(1) Glycine + Lipoylprotein <=> [Protein]-S8-aminomethyldihydrolipoyllysine + CO2 (R03425, EC 1.4.4.2). Catalysed by glycine cleavage system P protein (glycine dehydrogenase): gcvP (AT01_1717).
(2) [Protein]-S8-aminomethyldihydrolipoyllysine + Tetrahydrofolate <=> Dihydrolipoylprotein + 5,10-Methylenetetrahydrofolate + Ammonia (R04125, EC 2.1.2.10). Catalysed by glycine cleavage system T protein (aminomethyltransferase): gcvT (AT01_1719).
(3) Dihydrolipoylprotein <=> Lipoylprotein. Dihydrolipoylprotein + NAD+ <=> Lipoylprotein + NADH + H+ (R03815, EC 1.8.1.4). Catalysed by dihydrolipoyl dehydrogenase: AT01_2348, lpdA.
(4) From the substrate of step 2: Glycine + Tetrahydrofolate <=> Ammonia + 5,10-Methylenetetrahydrofolate. Glycine + Tetrahydrofolate + NAD+ <=> 5,10-Methylenetetrahydrofolate + Ammonia + CO2 + NADH + H+ (R01221, EC 1.4.1.27). Catalysed by glycine cleavage system P protein (glycine dehydrogenase): gcvP; dihydrolipoyl dehydrogenase: AT01_2348, lpdA; glycine cleavage system T protein (aminomethyltransferase): gcvT; glycine cleavage system H protein: gcvH (AT01_1718).

## Galactose degradation, Leloir pathway, galactose => alpha-D-glucose-1P (module M00632, complete in this genome)
(1) D-Galactose <=> alpha-D-Galactose (R10619, EC 5.1.3.3). Catalysed by aldose 1-epimerase: galM (AT01_3831), AT01_43.
(2) alpha-D-Galactose <=> alpha-D-Galactose 1-phosphate. ATP + alpha-D-Galactose <=> ADP + alpha-D-Galactose 1-phosphate (R01092, EC 2.7.1.6). Catalysed by galactokinase: galK (AT01_3832).
(3) alpha-D-Galactose 1-phosphate + UDP-glucose <=> UDP-alpha-D-galactose + D-Glucose 1-phosphate. UDP-glucose + alpha-D-Galactose 1-phosphate <=> D-Glucose 1-phosphate + UDP-alpha-D-galactose (R00955, EC 2.7.7.12). Catalysed by UDPglucose--hexose-1-phosphate uridylyltransferase: galT (AT01_3833).
(4) UDP-alpha-D-galactose <=> UDP-glucose. UDP-glucose <=> UDP-alpha-D-galactose (R00291, EC 5.1.3.2). Catalysed by UDP-glucose 4-epimerase: galE (AT01_1398), galE (AT01_3834).

## Leucine biosynthesis, 2-oxoisovalerate => 2-oxoisocaproate (module M00432, complete in this genome)
(1) 3-Methyl-2-oxobutanoic acid + Acetyl-CoA <=> alpha-Isopropylmalate. alpha-Isopropylmalate + CoA <=> Acetyl-CoA + 3-Methyl-2-oxobutanoic acid + H2O (R01213, EC 2.3.3.13). Catalysed by 2-isopropylmalate synthase: leuA (AT01_3183).
(2) alpha-Isopropylmalate => (2R,3S)-3-Isopropylmalate. alpha-Isopropylmalate <=> 2-Isopropylmaleate + H2O (R03968, EC 4.2.1.33). Catalysed by 3-isopropylmalate/(R)-2-methylmalate dehydratase large subunit: leuC (AT01_3181); 3-isopropylmalate/(R)-2-methylmalate dehydratase small subunit: leuD (AT01_3180). Then: (2R,3S)-3-Isopropylmalate <=> 2-Isopropylmaleate + H2O (R04001, EC 4.2.1.33). Catalysed by 3-isopropylmalate/(R)-2-methylmalate dehydratase large subunit: leuC; 3-isopropylmalate/(R)-2-methylmalate dehydratase small subunit: leuD.
(3) (2R,3S)-3-Isopropylmalate <=> 4-Methyl-2-oxopentanoate. (2R,3S)-3-Isopropylmalate + NAD+ <=> (2S)-2-Isopropyl-3-oxosuccinate + NADH + H+ (R04426, EC 1.1.1.85). Catalysed by 3-isopropylmalate dehydrogenase: leuB (AT01_3182). Then: 4-Methyl-2-oxopentanoate + CO2 <=> (2S)-2-Isopropyl-3-oxosuccinate (R01652). Non-enzymatic.

## Fatty acid biosynthesis, initiation (module M00082, complete in this genome)
(1) Acetyl-CoA <=> Malonyl-CoA. ATP + Acetyl-CoA + HCO3- <=> ADP + Orthophosphate + Malonyl-CoA (R00742, EC 6.4.1.2). Catalysed by acetyl-CoA carboxylase, biotin carboxylase subunit: accC (AT01_2094); acetyl-CoA carboxylase carboxyl transferase subunit alpha: accA (AT01_1581); acetyl-CoA carboxylase carboxyl transferase subunit beta: accD (AT01_1213); acetyl-CoA carboxylase biotin carboxyl carrier protein: accB (AT01_2093).
(2) Malonyl-CoA <=> Malonyl-[acyl-carrier protein]. Malonyl-CoA + Acyl-carrier protein <=> CoA + Malonyl-[acyl-carrier protein] (R01626, EC 2.3.1.39). Catalysed by [acyl-carrier-protein] S-malonyltransferase: fabD (AT01_887).
(3) From the substrate of step 1: Acetyl-CoA <=> Acetyl-[acyl-carrier protein]. Reaction R01624. No gene is listed for this step.
(4) Acetyl-[acyl-carrier protein] + Malonyl-[acyl-carrier protein] <=> Acetoacetyl-[acp]. Reaction R04355 (fabB, AT01_3397, AT01_3322, AT01_3400, fabF), as in step 1 of module M00083.
  Alternative to steps 3-4: Acetyl-CoA + Malonyl-[acyl-carrier protein] <=> Acetoacetyl-[acp]. Acetyl-CoA + Malonyl-[acyl-carrier protein] <=> Acetoacetyl-[acp] + CoA + CO2 (R10707, EC 2.3.1.180). Catalysed by 3-oxoacyl-[acyl-carrier-protein] synthase III: fabH (AT01_888).

## Pyruvate oxidation, pyruvate => acetyl-CoA (module M00307, complete in this genome)
(1) Pyruvate + Thiamin diphosphate => 2-(alpha-Hydroxyethyl)thiamine diphosphate. Pyruvate + Thiamin diphosphate <=> 2-(alpha-Hydroxyethyl)thiamine diphosphate + CO2 (R00014, EC 1.2.4.1, 2.2.1.6). Catalysed by pyruvate dehydrogenase E1 component: aceE (AT01_3225); acetolactate synthase I/II/III large subunit: ilvB, alsS; acetolactate synthase I/III small subunit: ilvN; acetolactate synthase II small subunit: ilvM.
(2) 2-(alpha-Hydroxyethyl)thiamine diphosphate + Enzyme N6-(lipoyl)lysine <=> [Dihydrolipoyllysine-residue acetyltransferase] S-acetyldihydrolipoyllysine + Thiamin diphosphate (R03270, EC 1.2.4.1). Catalysed by pyruvate dehydrogenase E1 component: aceE.
(3) [Dihydrolipoyllysine-residue acetyltransferase] S-acetyldihydrolipoyllysine => Acetyl-CoA + Enzyme N6-(dihydrolipoyl)lysine. Acetyl-CoA + Enzyme N6-(dihydrolipoyl)lysine <=> CoA + [Dihydrolipoyllysine-residue acetyltransferase] S-acetyldihydrolipoyllysine (R02569, EC 2.3.1.12). Catalysed by pyruvate dehydrogenase E2 component (dihydrolipoyllysine-residue acetyltransferase): aceF (AT01_3226).
  Alternative to steps 1-3: Pyruvate <=> Acetyl-CoA. Pyruvate + CoA + NAD+ <=> Acetyl-CoA + CO2 + NADH + H+ (R00209, EC 1.2.1.104). Catalysed by pyruvate dehydrogenase E1 component: aceE; dihydrolipoyl dehydrogenase: AT01_2348, lpdA; pyruvate dehydrogenase E2 component (dihydrolipoyllysine-residue acetyltransferase): aceF. Alternatively: 2 Reduced ferredoxin + Acetyl-CoA + CO2 + 2 H+ <=> 2 Oxidized ferredoxin + Pyruvate + CoA (R01196, EC 1.2.7.1). Catalysed by pyruvate-ferredoxin/flavodoxin oxidoreductase: nifJ (AT01_350). Alternatively: Pyruvate + CoA + Oxidized flavodoxin <=> Acetyl-CoA + CO2 + Reduced flavodoxin (R10866, EC 1.2.8.1). Catalysed by pyruvate-ferredoxin/flavodoxin oxidoreductase: nifJ.
(4) Enzyme N6-(dihydrolipoyl)lysine <=> Enzyme N6-(lipoyl)lysine. Reaction R07618 (AT01_2348, lpdA), as in step 6 of module M00009.

## Glycogen biosynthesis, glucose-1P => glycogen/starch (module M00854, complete in this genome)
(1) D-Glucose 1-phosphate <=> UDP-glucose. UTP + D-Glucose 1-phosphate <=> Diphosphate + UDP-glucose (R00289, EC 2.7.7.9). Catalysed by UTP--glucose-1-phosphate uridylyltransferase: galU (AT01_3987), galU (AT01_3988); UTP---glucose-1-phosphate uridylyltransferase: AT01_693.
(2) UDP-glucose <=> Amylose. Reaction R00292. No gene is listed for this step.
(3) From the substrate of step 1: D-Glucose 1-phosphate <=> ADP-glucose. ATP + D-Glucose 1-phosphate <=> Diphosphate + ADP-glucose (R00948, EC 2.7.7.27). Catalysed by glucose-1-phosphate adenylyltransferase: glgC (AT01_2663), glgC (AT01_50).
(4) ADP-glucose <=> Amylose. ADP-glucose + Amylose <=> ADP + Amylose (R02421, EC 2.4.1.21). Catalysed by starch synthase: glgA (AT01_2664).
(5) Amylose <=> Starch (R02110, EC 2.4.1.18). Catalysed by 1,4-alpha-glucan branching enzyme: glgB (AT01_2661).

## Lipoic acid biosynthesis, plants and bacteria, octanoyl-ACP => dihydrolipoyl-E2/H (module M00881, complete in this genome)
(1) Octanoyl-[acp] <=> [Lipoyl-carrier protein E2]-N6-octanoyl-L-lysine. Octanoyl-[acp] + Lipoyl-carrier protein E2 <=> [Lipoyl-carrier protein E2]-N6-octanoyl-L-lysine + Acyl-carrier protein (R12427, EC 2.3.1.181). Catalysed by lipoyl(octanoyl) transferase: lipB (AT01_3732).
(2) [Lipoyl-carrier protein E2]-N6-octanoyl-L-lysine <=> Enzyme N6-(dihydrolipoyl)lysine. [Lipoyl-carrier protein E2]-N6-octanoyl-L-lysine + [Fe-S] cluster scaffold protein carrying a [4Fe-4S]2+ cluster + 2 S-Adenosyl-L-methionine + 2 Reduced [2Fe-2S] ferredoxin + 8 H+ <=> Enzyme N6-(dihydrolipoyl)lysine + [Fe-S] cluster scaffold protein + 2 Hydrogen sulfide + 4 Fe2+ + 2 L-Methionine + 2 5'-Deoxyadenosine + 2 Oxidized [2Fe-2S] ferredoxin (R12423, EC 2.8.1.8). Catalysed by lipoyl synthase: lipA (AT01_3731).
(3) From the substrate of step 1: Octanoyl-[acp] <=> [Glycine cleavage system H]-N6-octanoyl-L-lysine. Octanoyl-[acp] + Glycine cleavage system H <=> [Glycine cleavage system H]-N6-octanoyl-L-lysine + Acyl-carrier protein (R12428, EC 2.3.1.181). Catalysed by lipoyl(octanoyl) transferase: lipB.
(4) [Glycine cleavage system H]-N6-octanoyl-L-lysine <=> Dihydrolipoylprotein. [Glycine cleavage system H]-N6-octanoyl-L-lysine + [Fe-S] cluster scaffold protein carrying a [4Fe-4S]2+ cluster + 2 S-Adenosyl-L-methionine + 2 Reduced [2Fe-2S] ferredoxin + 8 H+ <=> Dihydrolipoylprotein + [Fe-S] cluster scaffold protein + 2 Hydrogen sulfide + 4 Fe2+ + 2 L-Methionine + 2 5'-Deoxyadenosine + 2 Oxidized [2Fe-2S] ferredoxin (R12424, EC 2.8.1.8). Catalysed by lipoyl synthase: lipA.

## Thiamine salvage pathway, HMP/HET => TMP (module M00899, complete in this genome)
(1) 5-(2-Hydroxyethyl)-4-methylthiazole <=> 4-Methyl-5-(2-phosphooxyethyl)thiazole. ATP + 5-(2-Hydroxyethyl)-4-methylthiazole <=> ADP + 4-Methyl-5-(2-phosphooxyethyl)thiazole (R04448, EC 2.7.1.50). Catalysed by hydroxyethylthiazole kinase: thiM (AT01_1894).
(2) New starting compound: 4-Amino-5-hydroxymethyl-2-methylpyrimidine <=> 4-Amino-2-methyl-5-(phosphooxymethyl)pyrimidine. ATP + 4-Amino-5-hydroxymethyl-2-methylpyrimidine <=> ADP + 4-Amino-2-methyl-5-(phosphooxymethyl)pyrimidine (R03471, EC 2.7.1.49). Catalysed by hydroxymethylpyrimidine/phosphomethylpyrimidine kinase: thiD.
(3) 4-Amino-2-methyl-5-(phosphooxymethyl)pyrimidine <=> 4-Amino-5-hydroxymethyl-2-methylpyrimidine diphosphate. Reaction R04509 (thiD), as in step 7 of module M00127.
(4) 4-Amino-5-hydroxymethyl-2-methylpyrimidine diphosphate + 4-Methyl-5-(2-phosphooxyethyl)thiazole <=> Thiamin monophosphate. 4-Amino-5-hydroxymethyl-2-methylpyrimidine diphosphate + 4-Methyl-5-(2-phosphooxyethyl)thiazole <=> Diphosphate + Thiamin monophosphate (R03223, EC 2.5.1.3). Catalysed by thiamine-phosphate pyrophosphorylase: thiE.

## dTDP-D-Fuc4NAc biosynthesis, Glc-1P => dTDP-D-Fuc4NAc (module M01025, complete in this genome)
(1) D-Glucose 1-phosphate <=> dTDP-glucose. dTTP + D-Glucose 1-phosphate <=> Diphosphate + dTDP-glucose (R02328, EC 2.7.7.24). Catalysed by glucose-1-phosphate thymidylyltransferase: rfbA (AT01_2297).
(2) dTDP-glucose <=> dTDP-4-oxo-6-deoxy-D-glucose. dTDP-glucose <=> dTDP-4-oxo-6-deoxy-D-glucose + H2O (R06513, EC 4.2.1.46). Catalysed by dTDP-glucose 4,6-dehydratase: rfbB (AT01_2298).
(3) dTDP-4-oxo-6-deoxy-D-glucose <=> dTDP-4-amino-4,6-dideoxy-D-galactose. dTDP-4-amino-4,6-dideoxy-D-galactose + 2-Oxoglutarate <=> dTDP-4-oxo-6-deoxy-D-glucose + L-Glutamate (R04438, EC 2.6.1.59). Catalysed by dTDP-4-amino-4,6-dideoxygalactose transaminase: wecE (AT01_2295).
(4) dTDP-4-amino-4,6-dideoxy-D-galactose <=> dTDP-4-acetamido-4,6-dideoxy-alpha-D-galactose. Acetyl-CoA + dTDP-4-amino-4,6-dideoxy-D-galactose <=> CoA + dTDP-4-acetamido-4,6-dideoxy-alpha-D-galactose (R10142, EC 2.3.1.210). Catalysed by dTDP-4-amino-4,6-dideoxy-D-galactose acyltransferase: wecD (AT01_2296).

## Serine biosynthesis, glycerate-3P => serine (module M00020, complete in this genome)
(1) 3-Phospho-D-glycerate <=> 3-Phosphonooxypyruvate. 3-Phospho-D-glycerate + NAD+ <=> 3-Phosphonooxypyruvate + NADH + H+ (R01513, EC 1.1.1.95). Catalysed by D-3-phosphoglycerate dehydrogenase / 2-oxoglutarate reductase: AT01_1726.
(2) 3-Phosphonooxypyruvate <=> O-Phospho-L-serine. O-Phospho-L-serine + 2-Oxoglutarate <=> 3-Phosphonooxypyruvate + L-Glutamate (R04173, EC 2.6.1.52). Catalysed by phosphoserine aminotransferase: serC.
(3) O-Phospho-L-serine <=> L-Serine. O-Phospho-L-serine + H2O <=> L-Serine + Orthophosphate (R00582, EC 3.1.3.3). Catalysed by phosphoserine phosphatase: serB (AT01_3097).

## Phenylalanine biosynthesis, chorismate => phenylpyruvate => phenylalanine (module M00024, complete in this genome)
(1) Chorismate <=> Prephenate (R01715, EC 5.4.99.5). Catalysed by chorismate mutase / prephenate dehydratase: pheA (AT01_3372); chorismate mutase / prephenate dehydrogenase: tyrA (AT01_3371).
(2) Prephenate <=> Phenylpyruvate. Prephenate <=> Phenylpyruvate + H2O + CO2 (R01373, EC 4.2.1.51, 4.2.1.91). Catalysed by cyclohexadienyl dehydratase: AT01_3326; chorismate mutase / prephenate dehydratase: pheA.
(3) Phenylpyruvate <=> L-Phenylalanine. L-Phenylalanine + 2-Oxoglutarate <=> Phenylpyruvate + L-Glutamate (R00694, EC 2.6.1.1, 2.6.1.57, 2.6.1.9). Catalysed by aspartate aminotransferase: aspC (AT01_951); histidinol-phosphate aminotransferase: AT01_3327, hisC; aromatic-amino-acid transaminase: tyrB.

## Tyrosine biosynthesis, chorismate => HPP => tyrosine (module M00025, complete in this genome)
(1) Chorismate <=> Prephenate. Reaction R01715 (pheA, tyrA), as in step 1 of module M00024.
